PlantCoreMetabolism v2.0.0 (ljs1002/A-role-for-fermentation-in-aerobic-conditions-as-revealed-by-computational-analysis): isoleucinedegradationI
Organism: an organism or community that the file does not name
5 reactions.

1. BRANCHED-CHAINAMINOTRANSFERILEU-RXN:Branched-chain amino acid aminotransferase, EC 2.6.1.42
   2-KETOGLUTARATE + L-Isoleucine ⇌ L-Glutamate + 2-KETO-3-METHYL-VALERATE  (plastid)

2. BRANCHED-CHAINAMINOTRANSFERILEU-RXN:Branched-chain amino acid aminotransferase, EC 2.6.1.42
   L-Isoleucine + 2-KETOGLUTARATE ⇌ L-Glutamate + 2-KETO-3-METHYL-VALERATE  (mitochondrion)

3. 2KETO-3METHYLVALERATE-RXN:NIL
   CO-A + NAD + 2-KETO-3-METHYL-VALERATE → CARBON-DIOXIDE + NADH + 2-METHYL-BUTYRYL-COA  (mitochondrion)

4. TIGLYLCOA-HYDROXY-RXN:Enoyl-CoA hydratase, EC 4.2.1.17
   CPD-1083 + H2O → 2-METHYL-3-HYDROXY-BUTYRYL-COA  (mitochondrion)

5. METHYLACETOACETYLCOATHIOL-RXN:Acetyl-CoA C-acyltransferase, EC 2.3.1.9
   2-METHYL-ACETO-ACETYL-COA + CO-A → ACETYL-COA + PROPIONYL-COA  (mitochondrion)